One subsystem of 2_Group2_ENRICHMENT (AuReMe/MeneVal), a genome-scale metabolic model of an organism or community that the file does not name: 3 reactions and 5 genes.
The model file names no subsystems; reactions are grouped by the subsystem or pathway that their identifiers have in BiGG, VMH, KEGG or MetaCyc, so a group may be only a fragment of its pathway.

- β-nicotinate D-ribonucleotide + 5-methoxybenzimidazole → 5-methoxybenzimidazole ribotide phosphate + H+ + nicotinate in the cytosol. Nicotinate-nucleotide--dimethylbenzimidazole phosphoribosyltransferase, encoded by (c2477) or (c1396) or (c1395).
- adenosylcobinamide-GDP + 5-methoxybenzimidazole ribotide phosphate → GMP + Coα-[α-(5-methoxybenzimidazolyl)]-Coβ-adenosylcobamide 5'-phosphate + H+ in the cytosol. Cobalamin [5'-phosphate] synthase, encoded by c2478.
- H2O + Coα-[α-(5-methoxybenzimidazolyl)]-Coβ-adenosylcobamide 5'-phosphate → phosphate + Coα-[α-(5-methoxybenzimidazolyl)]-Coβ-adenosylcobamide in the cytosol. Alpha-ribazole-5'-phosphate phosphatase, encoded by c0729.

Subsystem: 5-methoxybenzimidazolyl adenosylcobamide biosynthesis from adenosylcobinamide-GDP